Glutathione metabolism in Enterococcus faecalis B2685
Subsystem of AGORA2 Enterococcus faecalis B2685, a genome-scale metabolic model of Enterococcus faecalis B2685, version 2.01. It holds 4 reactions and 4 genes.

- L-cysteinylglycine + H2O => L-cysteine + Glycine in the cytosol. Alanyl Aminopeptidase (Cys-Gly) (EC 3.4.11.1, 3.4.11.2, 3.4.11.23, 3.4.13.-, 3.4.13.18), encoded by SOI_RS15380 or SOI_RS09395.
- ATP + L-cysteine + L-glutamate => ADP + gamma-L-Glutamyl-L-cysteine + H+ + phosphate in the cytosol. Gamma-Glutamylcysteine Synthetase (EC 6.3.2.2), encoded by SOI_RS19560.
- ATP + gamma-L-Glutamyl-L-cysteine + Glycine => ADP + Reduced glutathione + H+ + phosphate in the cytosol. Glutathione Synthetase (EC 6.3.2.3), encoded by SOI_RS19560.
- 2 Reduced glutathione + NADP+ <=> Oxidized glutathione + H+ + NADPH in the cytosol. glutathione disulfide reductase (EC 1.8.1.7), encoded by SOI_RS20365.